# Alanine, aspartate and glutamate metabolism - Listeria monocytogenes 07PF0776 (serotype 4b)
KEGG pathway lmp00250
Organism: Listeria monocytogenes 07PF0776 (serotype 4b) (Prokaryotes > Bacteria > Bacilli > Listeria)
Genes are placed on KEGG's reference pathway by orthology. The organism may not use every step.
Class: Metabolism > Amino acid metabolism

GABA (gamma-Aminobutyrate) shunt (module M00027, partly present)
1) L-Glutamate => 4-Aminobutanoate. L-Glutamate <=> 4-Aminobutanoate + CO2 (R00261, EC 4.1.1.15). Catalysed by glutamate decarboxylase: MUO_11800, MUO_12145.
2) 4-Aminobutanoate <=> Succinate semialdehyde. Reaction R01648 or R10178. No gene is listed for this step.
3) Succinate semialdehyde => Succinate. Succinate semialdehyde + NAD+ + H2O <=> Succinate + NADH + H+ (R00713, EC 1.2.1.16). Catalysed by succinate-semialdehyde dehydrogenase / glutarate-semialdehyde dehydrogenase: MUO_04845. Alternatively: Succinate semialdehyde + NADP+ + H2O <=> Succinate + NADPH + H+ (R00714, EC 1.2.1.16, 1.2.1.79). Catalysed by succinate-semialdehyde dehydrogenase / glutarate-semialdehyde dehydrogenase: MUO_04845.

Further reactions
  L-Glutamate <=> Ammonia + 2-Oxoglutarate. L-Glutamate + NADP+ + H2O <=> 2-Oxoglutarate + Ammonia + NADPH + H+ (R00248, EC 1.4.1.13, 1.4.1.4). Catalysed by glutamate dehydrogenase (NADP+): MUO_03050; glutamate synthase (NADPH) large chain: MUO_08910; glutamate synthase (NADPH) small chain: gltD (MUO_08905).
  L-Glutamine + 2-Oxoglutarate => L-Glutamate. 2 L-Glutamate + NADP+ <=> L-Glutamine + 2-Oxoglutarate + NADPH + H+ (R00114, EC 1.4.1.13). Catalysed by glutamate synthase (NADPH) large chain: MUO_08910; glutamate synthase (NADPH) small chain: gltD.
  L-Glutamate => L-Glutamine. ATP + L-Glutamate + Ammonia <=> ADP + Orthophosphate + L-Glutamine (R00253, EC 6.3.1.2). Catalysed by glutamine synthetase: MUO_06720.
  L-Glutamine => Ammonia + L-Glutamate. L-Glutamine + H2O <=> L-Glutamate + Ammonia (R00256, EC 3.5.1.2, 6.3.5.5). Catalysed by carbamoyl-phosphate synthase large subunit: carB (MUO_09420); carbamoyl-phosphate synthase small subunit: MUO_09425; phosphoribosylformylglycinamidine synthase subunit PurQ / glutaminase: MUO_09090.
  L-Glutamine => Carbamoyl phosphate. 2 ATP + L-Glutamine + HCO3- + H2O <=> 2 ADP + Orthophosphate + L-Glutamate + Carbamoyl phosphate (R00575, EC 6.3.5.5). Catalysed by carbamoyl-phosphate synthase large subunit: carB; carbamoyl-phosphate synthase small subunit: MUO_09425.
  2-Oxoglutaramate => 2-Oxoglutarate. 2-Oxoglutaramate + H2O <=> 2-Oxoglutarate + Ammonia (R00269, EC 3.5.1.3). Catalysed by omega-amidase: MUO_01605.
  L-Glutamine => D-Glucosamine 6-phosphate. L-Glutamine + D-Fructose 6-phosphate <=> L-Glutamate + D-Glucosamine 6-phosphate (R00768, EC 2.6.1.16). Catalysed by glutamine---fructose-6-phosphate transaminase (isomerizing): MUO_03975.
  L-Glutamine => 5-Phosphoribosylamine. 5-Phosphoribosylamine + Diphosphate + L-Glutamate <=> L-Glutamine + 5-Phospho-alpha-D-ribose 1-diphosphate + H2O (R01072, EC 2.4.2.14). Catalysed by amidophosphoribosyltransferase: MUO_09080.
  Pyruvate => L-Alanine. L-Alanine + NAD+ + H2O <=> Pyruvate + Ammonia + NADH + H+ (R00396, EC 1.4.1.1). Catalysed by alanine dehydrogenase: MUO_08125.
  2-Oxosuccinamate => Oxaloacetate. 2-Oxosuccinamate + H2O <=> Oxaloacetate + Ammonia (R00348, EC 3.5.1.3). Catalysed by omega-amidase: MUO_01605.
  L-Aspartate <=> Oxaloacetate. L-Aspartate + 2-Oxoglutarate <=> Oxaloacetate + L-Glutamate (R00355, EC 2.6.1.1). Catalysed by aspartate aminotransferase: MUO_09735.
  L-Aspartate => Oxaloacetate. L-Aspartate + H2O + Oxygen <=> Oxaloacetate + Ammonia + Hydrogen peroxide (R00357, EC 1.4.3.16). Catalysed by L-aspartate oxidase: MUO_10345.
  L-Asparagine => L-Aspartate. L-Asparagine + H2O <=> L-Aspartate + Ammonia (R00485, EC 3.5.1.1). Catalysed by L-asparaginase: MUO_09950.
  L-Aspartate <=> L-Asparagine. ATP + L-Aspartate + L-Glutamine + H2O <=> AMP + Diphosphate + L-Asparagine + L-Glutamate (R00578, EC 6.3.5.4). Catalysed by asparagine synthase (glutamine-hydrolysing): MUO_08555.
  L-Aspartate => N6-(1,2-Dicarboxyethyl)-AMP. GTP + IMP + L-Aspartate <=> GDP + Orthophosphate + N6-(1,2-Dicarboxyethyl)-AMP (R01135, EC 6.3.4.4). Catalysed by adenylosuccinate synthase: MUO_00330.
  N6-(1,2-Dicarboxyethyl)-AMP => Fumarate. N6-(1,2-Dicarboxyethyl)-AMP <=> Fumarate + AMP (R01083, EC 4.3.2.2). Catalysed by adenylosuccinate lyase: MUO_09105.
  L-Aspartate => N-Carbamoyl-L-aspartate. Carbamoyl phosphate + L-Aspartate <=> Orthophosphate + N-Carbamoyl-L-aspartate (R01397, EC 2.1.3.2). Catalysed by aspartate carbamoyltransferase catalytic subunit: pyrB (MUO_09435).
  L-Aspartate => N-(L-Arginino)succinate. ATP + L-Citrulline + L-Aspartate <=> AMP + Diphosphate + N-(L-Arginino)succinate (R01954, EC 6.3.4.5). Catalysed by argininosuccinate synthase: MUO_10720.
  N-(L-Arginino)succinate => Fumarate. N-(L-Arginino)succinate <=> Fumarate + L-Arginine (R01086, EC 4.3.2.1). Catalysed by argininosuccinate lyase: MUO_10725.
